output_orthofinder_from_IAI1 (PaulineGHG/aucomana): TCA cycle III (animals)
Organism: an organism or community that the file does not name
8 reactions and 21 genes.

- 2-oxoglutarate + CoA + NAD+ → succinyl-CoA + CO2 + NADH in the cytosol. 2-oxoglutarate dehydrogenase complex, encoded by (UTI89_C0721 and UTI89_C4630) or (UTI89_C4632 and UTI89_C0722).
- succinate + CoA + ATP ⇌ succinyl-CoA + ADP + phosphate in the cytosol. succinyl-CoA synthetase, encoded by (UTI89_C4634 and UTI89_C0723) or (UTI89_C0724 and UTI89_C4635).
- (S)-malate ⇌ H2O + fumarate in the cytosol. anaerobic class I fumarate hydratase (fumarase B), encoded by (UTI89_C1800) or (UTI89_C1799) or (UTI89_C4715).
- (S)-malate + NAD+ ⇌ oxaloacetate + NADH + H+ in the cytosol. malate dehydrogenase, (decarboxylating, NAD-requiring) (malic enzyme), encoded by (UTI89_C3667) or (UTI89_C1697).
- acetyl-CoA + H2O + oxaloacetate → citrate + CoA + H+ in the cytosol. citrate synthase, encoded by (UTI89_C0715) or (UTI89_C0364).
- citrate ⇌ cis-aconitate + H2O in the cytosol. bifunctional aconitate hydratase 2 and 2-methylisocitrate dehydratase, encoded by (UTI89_C0131) or (UTI89_C1547).
- cis-aconitate + H2O ⇌ D-threo-isocitrate in the cytosol. cis-aconitate hydratase, encoded by (UTI89_C0131) or (UTI89_C1547).
- a ubiquinone + succinate → an ubiquinol + fumarate in the cytosol. fumarate reductase (anaerobic), encoded by (UTI89_C4754) or (UTI89_C0720) or (UTI89_C4753) or (UTI89_C0719).

Genes: UTI89_C0721, UTI89_C4630, UTI89_C4632, UTI89_C0722, UTI89_C0131, UTI89_C1547, UTI89_C0715, UTI89_C0364, UTI89_C1800, UTI89_C1799, UTI89_C4715, UTI89_C3667, UTI89_C1697, UTI89_C4634, UTI89_C0723, UTI89_C0724, UTI89_C4635, UTI89_C4754, UTI89_C0720, UTI89_C4753, UTI89_C0719